Fig3A_workspace (cristalzucsd/Achromobacter_xylosoxidans): Nitrogen Metabolism
Organism: Achromobacter
12 reactions and 9 genes.

reaction | equation | compartment | EC | gene rule | PMID
ALLTN: Allantoinase | H2O + Allantoin -> H+ + Allantoate | cytosol | 3.5.2.5 | 222.273.peg.5440 | -
ALLTAMH2: Allantoate amidinohydrolase | 2 H+ + H2O + Allantoate -> Ammonium + S-ureidoglycine + CO2 | cytosol | - | 222.273.peg.2185 | -
UGCIAMH: Ureidoglycine aminohydrolase | H2O + S-ureidoglycine -> Ammonium + (-)-Ureidoglycolate | cytosol | - | - | -
UGLYCH: Ureidoglycolate hydrolase | 2 H+ + H2O + (-)-Ureidoglycolate -> Glyoxylate + 2 Ammonium + CO2 | cytosol | 3.5.1.116, 3.5.3.19 | - | -
CYNTAH: Cyanate aminohydrolase | 3 H+ + Cyanate + Bicarbonate -> Ammonium + 2 CO2 | cytosol | 4.2.1.104 | 222.273.peg.4160 | -
CBMKr: Carbamate kinase | Ammonium + ATP + CO2 <-> 2 H+ + ADP + Carbamoyl phosphate | cytosol | 2.7.2.2 | 222.273.peg.2800 | -
NODOy: Nitric oxide dioxygenase | 2 O2 + 2 Nitric oxide + Nicotinamide adenine dinucleotide phosphate - reduced -> H+ + Nicotinamide adenine dinucleotide phosphate + 2 Nitrate | cytosol | 1.14.12.17 | 222.273.peg.2299 | -
NODOx: Nitric oxide dioxygenase | 2 O2 + 2 Nitric oxide + Nicotinamide adenine dinucleotide - reduced -> H+ + Nicotinamide adenine dinucleotide + 2 Nitrate | cytosol | 1.14.12.17 | 222.273.peg.2299 | -
NHFRBO: NADH:flavorubredoxin oxidoreductase | H+ + 2 Nitric oxide + Nicotinamide adenine dinucleotide - reduced -> Nicotinamide adenine dinucleotide + Nitrous oxide + H2O | cytosol | 1.7.1.14 | 222.273.peg.3010 and 222.273.peg.636 | -
PEAMNOpp: Phenethylamine oxidase | Phenethylamine + H2O + O2 -> Ammonium + Phenylacetaldehyde + Hydrogen peroxide | periplasm | 1.4.3.21, 1.4.3.22, 1.4.3.4 | - | -
OXAMTC: Oxamate transcarbamoylase | Phosphate + Oxalureate -> Oxamate + Carbamoyl phosphate | cytosol | 2.1.3.5 | 222.273.peg.4452 | -
FORA: Formamidase | H2O + Formamide -> Ammonium + Formate | cytosol | 3.5.1.49 | 222.273.peg.4068 | -